Organism: Saccharomyces cerevisiae S288C
Source: YMDB

Reactions of these enzymes among the pathway's metabolites
1. PA(16:0/16:0) + hydron + Cytidine triphosphate => Pyrophosphate + CDP-DG(16:0/16:0); enzyme: Phosphatidate cytidylyltransferase (CDS1), Phosphatidate cytidylyltransferase, mitochondrial (TAM41)
2. CDP-DG(16:0/16:0) + Glycerol 3-phosphate => PGP(16:0/16:0) + hydron + Cytidine monophosphate; enzyme: CDP-diacylglycerol--glycerol-3-phosphate 3-phosphatidyltransferase (PGS1)
3. PGP(16:0/16:0) + water => phosphate + PG(16:0/16:0); enzyme: Phosphatidylglycerophosphatase GEP4, mitochondrial (GEP4)
4. PG(16:0/16:0) + CDP-DG(16:1(11Z)/20:1(13Z)) => Cytidine monophosphate + Hydrogen Ion + CL(16:0/16:0/16:1(11Z)/20:1(13Z)); enzyme: Cardiolipin synthase (CRD1)
5. CL(16:0/16:0/16:1(11Z)/20:1(13Z)) => 1-MLCL(0:0/16:0/16:0/16:0); enzyme: Cld1p (N1P9W4)
6. 2-MLCL(16:0/16:0/16:0/0:0) => CL(16:0/16:0/16:1(11Z)/20:1(13Z)); enzyme: Taz1p (N1NWI7)

Proteins
Probable 1-acyl-sn-glycerol-3-phosphate acyltransferase (SLC1, YDL052C, P33333); Glycerol-3-phosphate O-acyltransferase 1 (GPT1, YBL011W, P32784); Glycerol-3-phosphate O-acyltransferase 2 (GPT2, YKR067W, P36148); Lysophospholipid acyltransferase (ALE1, YOR175C, Q08548); CDP-diacylglycerol--glycerol-3-phosphate 3-phosphatidyltransferase (PGS1, YCL004W, P25578); Phosphatidate cytidylyltransferase (CDS1, YBR029C, P38221); Cardiolipin synthase (CRD1, YDL142C, Q07560); Lipase 5 (TGL5, YOR081C, Q12043); Lipase 4 (TGL4, YKR089C, P36165); Phosphatidylglycerophosphatase GEP4, mitochondrial (GEP4, YHR100C, P38812); Taz1p (N1NWI7); Cld1p (N1P9W4); Mitochondrial distribution and morphology protein 35 (MDM35, YKL053C-A, O60200); Mitochondrial distribution and morphology protein 10 (MDM10, YAL010C, P18409); Maintenance of mitochondrial morphology protein 1 (MMM1, YLL006W, P41800); Mitochondrial distribution and morphology protein 34 (MDM34, YGL219C, P53083); Phosphatidate cytidylyltransferase, mitochondrial (TAM41, YGR046W, P53230); Protein UPS1, mitochondrial (UPS1, YLR193C, Q05776); Lysophosphatidic acid:oleoyl-CoA acyltransferase 1 (LOA1, YPR139C, Q06508); Mitochondrial distribution and morphology protein 12 (MDM12, YOL009C, Q92328)

Metabolites
Coenzyme A; Glycerol 3-phosphate; Pyrophosphate; LPA(16:0/0:0); Cytidine triphosphate; Palmityl-CoA; Dihydroxyacetone phosphate; Cytidine monophosphate; NADPH; NADP; hexadec-2-enoyl-CoA; palmitoyl-CoA; hydron; water; phosphate; PA(16:0/16:0); PA(16:0/16:1(9Z)); CL(16:0/16:0/16:1(11Z)/20:1(13Z)); 1-MLCL(0:0/16:0/16:0/16:0); 2-MLCL(16:0/16:0/16:0/0:0); CDP-DG(16:0/16:0); CDP-DG(16:1(11Z)/20:1(13Z)); PGP(16:0/16:0); PG(16:0/16:0); Glycerone phosphate

Pathway: Cardiolipin Biosynthesis CL(16:0/16:0/16:1(11Z)/20:1(13Z)) (PW012419)